Cardiolipin Biosynthesis CL(22:5(7Z,10Z,13Z,16Z,19Z)/22:5(4Z,7Z,10Z,13Z,16Z)/14:0/18:1(9Z)) (SMP0340917)

Organism: Mus musculus
Category: Metabolite Pathway / Metabolic

Summary
Cardiolipin (CL) is an important component of the inner mitochondrial membrane where it constitutes about 20% of the total lipid composition. It is essential for the optimal function of numerous enzymes that are involved in mitochondrial energy metabolism (Wikipedia). Cardiolipin biosynthesis occurs mainly in the mitochondria, but there also exists an alternative synthesis route for CDP-diacylglycerol that takes place in the endoplasmic reticulum. This second route may supplement this pathway. All membrane-localized enzymes are coloured dark green in the image. First, dihydroxyacetone phosphate (or glycerone phosphate) from glycolysis is used by the cytosolic enzyme glycerol-3-phosphate dehydrogenase [NAD(+)] to synthesize sn-glycerol 3-phosphate. Second, the mitochondrial outer membrane enzyme glycerol-3-phosphate acyltransferase esterifies an acyl-group to the sn-1 position of sn-glycerol 3-phosphate to form 1-acyl-sn-glycerol 3-phosphate (lysophosphatidic acid or LPA). Third, the enzyme 1-acyl-sn-glycerol-3-phosphate acyltransferase converts LPA into phosphatidic acid (PA or 1,2-diacyl-sn-glycerol 3-phosphate) by esterifying an acyl-group to the sn-2 position of the glycerol backbone. PA is then transferred to the inner mitochondrial membrane to continue cardiolipin synthesis. Fourth, magnesium-dependent phosphatidate cytidylyltransferase catalyzes the conversion of PA into CDP-diacylglycerol. Fifth, CDP-diacylglycerol--glycerol-3-phosphate 3-phosphatidyltransferase synthesizes phosphatidylglycerophosphate (PGP). Sixth, phosphatidylglycerophosphatase and protein-tyrosine phosphatase dephosphorylates PGP to form phosphatidylglycerol (PG). Last, cardiolipin synthase catalyzes the synthesis of cardiolipin by transferring a phosphatidyl group from a second CDP-diacylglycerol to PG. It requires a divalent metal cation cofactor.

References
PMID 3027100, PMID 3755721, PMID 3015943, PMID 1721057, PMID 16682971, PMID 16141072